Cell wall biosynthesis in Escherichia coli P0301867 7
Subsystem of AGORA2 Escherichia coli P0301867 7, a genome-scale metabolic model of Escherichia coli P0301867 7, version 2.01. It holds 36 reactions and 23 genes.

reaction | equation | compartment | EC | gene rule | PMID
Ethanolamine ammonia-lyase | Ethanolamine => Acetaldehyde + Ammonium | cytosol | 4.3.1.7 | ECP03018677_RS13660 or ECP03018677_RS13655 | -
glucosamine-1-phosphate N-acetyltransferase | Acetyl-CoA + D-Glucosamine 1-phosphate => N-Acetyl-D-glucosamine 1-phosphate + CoA + H+ | cytosol | 2.3.1.157 | 1116070.3.4164_5_4.peg | -
glutamine synthetase (uaaAgld) | ATP + Ammonium + Undecaprenyl-diphospho-N-acetylmuramoyl-(N-acetylglucosamine)-L-alanyl-D-glutamyl-L-lysyl-D-alanyl-D-alanine => ADP + H+ + phosphate + Undecaprenyl-diphospho-N-acetylmuramoyl-(N-acetylglucosamine)-L-alanyl-D-glutaminyl-L-lysyl-D-alanyl-D-alanine | cytosol | 6.3.1.2 | ECP03018677_RS21605 | -
3-hydroxybutyryl-CoA dehydrogenase | 3-hydroxyadipyl-CoA + NAD+ => 2 H+ + NADH + 3-Oxoadipyl-CoA | cytosol | 1.1.1.157 | - | -
Hexadecanoyl(palmitoyl)-glycerol-3-phosphate O-acyltransferase | Glycerol 3-phosphate + fa6coa,Iso-C16:0 CoA Isohexadecanoyl-CoA <=> 1-hexadecanoyl-sn-glycerol 3-phosphate + CoA | cytosol | - | ECP03018677_RS22755 or (ECP03018677_RS17250 and ECP03018677_RS06340) | -
phosphoglucosamine mutase | D-Glucosamine 1-phosphate <=> D-Glucosamine 6-phosphate | cytosol | 5.4.2.10 | 1116070.3.3550_3.peg | -
Stearoyl-glycerol-3-phosphate O-acyltransferase | Glycerol 3-phosphate + Stearoyl-CoA (n-C18:0CoA) => 1-octadecanoyl-sn-glycerol 3-phosphate + CoA | cytosol | - | ECP03018677_RS22755 or (ECP03018677_RS17250 and ECP03018677_RS06340) | -
Tetradecanoyl-CoA(myristoyl)-glycerol-3-phosphate O-acyltransferase | Glycerol 3-phosphate + Tetradecanoyl-CoA (n-C14:0CoA) <=> 1-tetradecanoyl-sn-glycerol 3-phosphate + CoA | cytosol | - | ECP03018677_RS22755 or (ECP03018677_RS06340 and ECP03018677_RS17250) | -
dTDP-4-amino-4,6-dideoxy-D-glucose transaminase | dTDP-4-dehydro-6-deoxy-alpha-D-glucose(2-) + L-glutamate => 2-Oxoglutarate + dTDP-4-amino-4,6-dideoxy-D-galactose | cytosol | 2.6.1.59 | ECP03018677_RS21220 | -
dTDP-4-amino-4,6-dideoxy-D-glucose acetyltransferase | Acetyl-CoA + dTDP-4-amino-4,6-dideoxy-D-galactose => CoA + dTDP-4-acetamido-4,6-dideoxy-D-galactose + H+ | cytosol | 2.3.1.210 | ECP03018677_RS21215 | -
DTDP-4-Dehydrorhamnose 3, 5-Epimerase | dTDP-4-dehydro-6-deoxy-alpha-D-glucose(2-) => dTDP-4-dehydro-6-deoxy-L-mannose(2-) | cytosol | 5.1.3.13 | ECP03018677_RS11600 | -
myristoyl-lipoteichoic acid synthesis (n=24), linked, N-acetylglucosamine substituted | Myristoyllipoteichoic acid (n=24), linked, unsubstituted + 24 UDP-N-acetyl-alpha-D-glucosamine(2-) <=> 24 H+ + Myristoyllipoteichoic acid (n=24), linked, N-acetyl-D-glucosamine + 24 UDP | cytosol | 2.7.8.- | ECP03018677_RS21185 | -
palmitoyl-lipoteichoic acid synthesis (n=24), linked, N-acetylglucosamine substituted | Palmitoyllipoteichoic acid (n=24), linked, unsubstituted + 24 UDP-N-acetyl-alpha-D-glucosamine(2-) <=> 24 H+ + Palmitoyllipoteichoic acid (n=24), linked, N-acetyl-D-glucosamine + 24 UDP | cytosol | 2.7.8.- | ECP03018677_RS21185 | -
stearoyl-lipoteichoic acid synthesis (n=24), linked, N-acetylglucosamine substituted | Stearoyllipoteichoic acid (n=24), linked, unsubstituted + 24 UDP-N-acetyl-alpha-D-glucosamine(2-) <=> 24 H+ + Stearoyllipoteichoic acid (n=24), linked, N-acetyl-D-glucosamine + 24 UDP | cytosol | 2.7.8.- | ECP03018677_RS21185 | -
anteisopentadecanoyl-lipoteichoic acid synthesis (n=24), linked, N-acetylglucosamine substituted | Anteisopentadecanoyllipoteichoic acid (n=24), linked, unsubstituted + 24 UDP-N-acetyl-alpha-D-glucosamine(2-) <=> Anteisopentadecanoyllipoteichoic acid (n=24), linked, N-acetyl-D-glucosamine + 24 H+ + 24 UDP | cytosol | 2.7.8.- | ECP03018677_RS21185 | -
anteisoheptadecanoyl-lipoteichoic acid synthesis (n=24), linked, N-acetylglucosamine substituted | Anteisoheptadecanoyllipoteichoic acid (n=24), linked, unsubstituted + 24 UDP-N-acetyl-alpha-D-glucosamine(2-) <=> Anteisoheptadecanoyllipoteichoic acid (n=24), linked, N-acetyl-D-glucosamine + 24 H+ + 24 UDP | cytosol | 2.7.8.- | ECP03018677_RS21185 | -
isotetradecanoyl-lipoteichoic acid synthesis (n=24), linked, N-acetylglucosamine substituted | Isotetradecanoyllipoteichoic acid (n=24), linked, unsubstituted + 24 UDP-N-acetyl-alpha-D-glucosamine(2-) <=> 24 H+ + Isotetradecanoyllipoteichoic acid (n=24), linked, N-acetyl-D-glucosamine + 24 UDP | cytosol | 2.7.8.- | ECP03018677_RS21185 | -
isopentadecanoyl-lipoteichoic acid synthesis (n=24), linked, N-acetylglucosamine substituted | Isopentadecanoyllipoteichoic acid (n=24), linked, unsubstituted + 24 UDP-N-acetyl-alpha-D-glucosamine(2-) <=> 24 H+ + Isopentadecanoyllipoteichoic acid (n=24), linked, N-acetyl-D-glucosamine + 24 UDP | cytosol | 2.7.8.- | ECP03018677_RS21185 | -
isohexadecanoyl-lipoteichoic acid synthesis (n=24), linked, N-acetylglucosamine substituted | Isohexadecanoyllipoteichoic acid (n=24), linked, unsubstituted + 24 UDP-N-acetyl-alpha-D-glucosamine(2-) <=> 24 H+ + Isohexadecanoyllipoteichoic acid (n=24), linked, N-acetyl-D-glucosamine + 24 UDP | cytosol | 2.7.8.- | ECP03018677_RS21185 | -
isoheptadecanoyl-lipoteichoic acid synthesis (n=24), linked, N-acetylglucosamine substituted | Isoheptadecanoyllipoteichoic acid (n=24), linked, unsubstituted + 24 UDP-N-acetyl-alpha-D-glucosamine(2-) <=> 24 H+ + Isoheptadecanoyllipoteichoic acid (n=24), linked, N-acetyl-D-glucosamine + 24 UDP | cytosol | 2.7.8.- | ECP03018677_RS21185 | -
UDP-N-acetylenolpyruvoylglucosamine reductase | H+ + NADPH + UDP-N-acetyl-3-O-(1-carboxyvinyl)-D-glucosamine => NADP+ + UDP-N-acetylmuramate | cytosol | 1.1.1.158 | ECP03018677_RS22385 | -
UDP-N-acetylmuramoyl-L-alanine synthetase | L-alanine + ATP + UDP-N-acetylmuramate => ADP + H+ + phosphate + UDP-N-acetylmuramoyl-L-alanine | cytosol | 6.3.2.8 | ECP03018677_RS00800 | -
UDP-N-acetylmuramoyl-L-alanyl-D-glutamate synthetase | ATP + D-Glutamate + UDP-N-acetylmuramoyl-L-alanine => ADP + H+ + phosphate + UDP-N-acetylmuramoyl-L-alanyl-D-glutamate | cytosol | 6.3.2.9 | ECP03018677_RS00785 | -
UDP-N-acetylmuramoyl-L-alanyl-D-glutamyl-meso-2,6-diaminopimelate synthetase | meso-2,6-Diaminoheptanedioate + ATP + UDP-N-acetylmuramoyl-L-alanyl-D-glutamate => ADP + H+ + phosphate + UDP-N-acetylmuramoyl-L-alanyl-D-gamma-glutamyl-meso-2,6-diaminopimelate | cytosol | 6.3.2.13 | ECP03018677_RS00770 | -
UDP-N-acetylmuramoyl-L-alanyl-D-glutamyl-meso-2,6-diaminopimeloyl-D-alanyl-D-alanine synthetase | D-Alanyl-D-alanine + ATP + UDP-N-acetylmuramoyl-L-alanyl-D-gamma-glutamyl-meso-2,6-diaminopimelate => ADP + H+ + phosphate + UDP-N-acetylmuramoyl-L-alanyl-D-glutamyl-meso-2,6-diaminopimeloyl-D-alanyl-D-alanine | cytosol | 6.3.2.15 | - | -
phospho-N-acetylmuramoyl-pentapeptide-transferase (meso-2,6-diaminopimelate) | Undecaprenyl phosphate + UDP-N-acetylmuramoyl-L-alanyl-D-glutamyl-meso-2,6-diaminopimeloyl-D-alanyl-D-alanine => Undecaprenyl-diphospho-N-acetylmuramoyl-L-alanyl-D-glutamyl-meso-2,6-diaminopimeloyl-D-alanyl-D-alanine + UMP | cytosol | 2.7.8.13 | ECP03018677_RS00780 | -
UDP-N-acetylglucosamine-N-acetylmuramyl-(pentapeptide)pyrophosphoryl-undecaprenol N-acetylglucosamine transferase | UDP-N-acetyl-alpha-D-glucosamine(2-) + Undecaprenyl-diphospho-N-acetylmuramoyl-L-alanyl-D-glutamyl-meso-2,6-diaminopimeloyl-D-alanyl-D-alanine => H+ + Undecaprenyl-diphospho-N-acetylmuramoyl-(N-acetylglucosamine)-L-ala-D-glu-meso-2,6-diaminopimeloyl-D-ala-D-ala + UDP | cytosol | 2.4.1.227 | ECP03018677_RS00795 | -
glutamine synthetase (uaagmda) | ATP + Ammonium + Undecaprenyl-diphospho-N-acetylmuramoyl-(N-acetylglucosamine)-L-ala-D-glu-meso-2,6-diaminopimeloyl-D-ala-D-ala => ADP + H+ + phosphate + Undecaprenyl-diphospho-N-acetylmuramoyl-(N-acetylglucosamine)-L-alanyl-D-glutaminyl-meso-2,6-diaminopimeloyl-D-alanyl-D-alanine | cytosol | 6.3.1.2 | ECP03018677_RS21605 | -
Peptidoglycan subunit synthesis | Peptidoglycan polymer (n-1 subunits) + H+ + Undecaprenyl-diphospho-N-acetylmuramoyl-(N-acetylglucosamine)-L-ala-D-glu-meso-2,6-diaminopimeloyl-D-ala-D-ala => Peptidoglycan polymer (n subunits) + CO2 + Undecaprenyl diphosphate | cytosol | - | ECP03018677_RS01090 or ECP03018677_RS18935 | -
undecaprenyl-diphosphatase | H2O + Undecaprenyl diphosphate => H+ + phosphate + Undecaprenyl phosphate | cytosol | 3.6.1.27 | ECP03018677_RS17240 | -
UDP-N-acetylglucosamine:undecaprenylphosphate N-acetylglucosamine -1-phosphate transferase | UDP-N-acetyl-alpha-D-glucosamine(2-) + Undecaprenyl phosphate => UMP + Undecaprenyl diphospho N-acetyl-glucosamine | cytosol | 2.7.8.33 | ECP03018677_RS21185 | -
phospho-N-acetylmuramoyl-pentapeptide-transferase (gamma-glutamate) | UDP-N-acetylmuramoyl-L-alanyl-gamma-D-glutamyl-L-lysyl-D-alanyl-D-alanine + Undecaprenyl phosphate => Undecaprenyl-diphospho-N-acetylmuramoyl-L-alanyl-gamma-D-glutamyl-L-lysyl-D-alanyl-D-alanine + UMP | cytosol | 2.7.8.13 | ECP03018677_RS00780 | -
UDP-N-acetylglucosamine-N-acetylmuramyl-(pentapeptide)pyrophosphoryl-undecaprenol N-acetylglucosamine transferase | Undecaprenyl-diphospho-N-acetylmuramoyl-L-alanyl-gamma-D-glutamyl-L-lysyl-D-alanyl-D-alanine + UDP-N-acetyl-alpha-D-glucosamine(2-) => H+ + Undecaprenyl-diphospho-N-acetylmuramoyl-(N-acetylglucosamine)-L-alanyl-gamma-D-glutamyl-L-lysyl-D-alanyl-D-alanine + UDP | cytosol | 2.4.1.227 | ECP03018677_RS00795 | -
glutamine synthetase (uaaGgla) | ATP + Ammonium + Undecaprenyl-diphospho-N-acetylmuramoyl-(N-acetylglucosamine)-L-alanyl-gamma-D-glutamyl-L-lysyl-D-alanyl-D-alanine => ADP + H+ + phosphate + Undecaprenyl-diphospho-N-acetylmuramoyl-(N-acetylglucosamine)-L-alanyl-D-isoglutaminyl-L-lysyl-D-alanyl-D-alanine | cytosol | 6.3.1.2 | ECP03018677_RS21605 | -
Undecaprenyl diphosphate synthase | Farnesyl diphosphate + 8 Isopentenyl diphosphate => 8 Diphosphate + Undecaprenyl diphosphate | cytosol | 2.5.1.31 | ECP03018677_RS01210 | -
URFGTT | 2-Octaprenyl-6-methoxy-1,4-benzoquinone + S-Adenosyl-L-methionine => 2-Octaprenyl-3-methyl-6-methoxy-1,4-benzoquinone + S-Adenosyl-L-homocysteine + H+ | cytosol | 2.1.1.- | 1116070.3.4256_13.peg | -